One subsystem of 2016_06_29_EIs (marichards/methanococcus), a genome-scale metabolic model of an organism or community that the file does not name: 9 reactions and 8 genes.

1. Prephenate:NADP+ oxidoreductase(decarboxylating), EC 1.3.1.13, 1.3.1.43
   NADP + Prephenate -> CO2 + NADPH + p-hydroxyphenylpyruvate  (cytosol)
   Genes: MMP1514

2. ATP:shikimate 3-phosphotransferase, EC 2.7.1.71
   ATP + Shikimate <-> ADP + 3-phosphoshikimate  (cytosol)
   Genes: MMP0320

3. Phosphoenolpyruvate:3-phosphoshikimate, EC 2.5.1.19
   Phosphoenolpyruvate + 3-phosphoshikimate <-> H+ + Phosphate + 5-O--1-Carboxyvinyl-3-phosphoshikimate  (cytosol)
   Genes: MMP1205

4. 5-O-(1-Carboxyvinyl)-3-phosphoshikimate phosphate-lyase, EC 4.2.3.5
   5-O--1-Carboxyvinyl-3-phosphoshikimate -> H+ + Phosphate + Chorismate  (cytosol)
   Genes: MMP1333

5. Shikimate:NADP+ 5-oxidoreductase, EC 1.1.1.25, 1.1.1.282
   NADP + Shikimate <-> H+ + NADPH + 3-Dehydroshikimate  (cytosol)
   Genes: MMP0936

6. Prephenate:NAD+ oxidoreductase(decarboxylating), EC 1.3.1.12, 1.3.1.43, 1.3.1.52
   NAD + Prephenate -> CO2 + NADH + p-hydroxyphenylpyruvate  (cytosol)
   Genes: MMP1514

7. Phosphoenolpyruvate:D-erythrose-4-phosphate, EC 2.5.1.54, 4.1.2.15
   H2O + Phosphoenolpyruvate + D-Erythrose4-phosphate -> H+ + DAHP + Phosphate  (cytosol)
   Genes: MMP1528

8. 2-Dehydro-3-deoxy-D-arabino-heptonate 7-phosphate phosphate-lyase, EC 4.2.3.4, 4.6.1.3
   DAHP -> H+ + 5-Dehydroquinate + Phosphate  (cytosol)
   Genes: MMP0006

9. 3-Dehydroquinate hydro-lyase, EC 4.2.1.10
   5-Dehydroquinate -> H2O + 3-Dehydroshikimate  (cytosol)
   Genes: MMP1394

Genes: MMP0006, MMP1394, MMP1333, MMP1205, MMP1514, MMP0320, MMP0936, MMP1528

Subsystem: Chorismate Synthesis